One subsystem of Lactobacillus rhamnosus strain 116 (Tjmoutinho/Lactobacillus), a genome-scale metabolic model of Lacticaseibacillus rhamnosus: 6 reactions and 6 genes.
The model file names no subsystems; reactions are grouped by the subsystem or pathway that their identifiers have in BiGG, VMH, KEGG or MetaCyc, so a group may be only a fragment of its pathway.

- H2O + Inositol 1-phosphate → Phosphate + L-Inositol in the cytosol. 1D-myo-Inositol 1-phosphate phosphohydrolase (EC 3.1.3.25), encoded by 47715__SBML_DOTWSBML_DOT__peg_._1619.
- ATP + Inositol 1,3,4,6-tetrakisphosphate ⇌ ADP + Inositol 1,3,4,5,6-pentakisphosphate in the cytosol. ATP:1D-myo-inositol-1,3,4,6-tetrakisphosphate 5-phosphotransferase (EC 2.7.1.140), encoded by 47715__SBML_DOTWSBML_DOT__peg_._1019 or 47715__SBML_DOTWSBML_DOT__peg_._1331.
- H2O + Inositol 4-phosphate → Phosphate + L-Inositol in the cytosol. 1D-myo-Inositol 4-phosphate phosphohydrolase (EC 3.1.3.25), encoded by 47715__SBML_DOTWSBML_DOT__peg_._1619.
- 2-Inosose → H2O + DKDI in the cytosol. 2,4,6/3,5-Pentahydroxycyclohexanone hydro-lyase (EC 4.2.1.44), encoded by 47715__SBML_DOTWSBML_DOT__peg_._2150.
- H2O + DKDI → H+ + 5-Deoxy glucuronic acid in the cytosol. 3D-(3,5/4)-Trihydroxycyclohexane-1,2-dione acylhydrolase (decyclizing) (EC 3.7.1.-, 3.7.1.22), encoded by 47715__SBML_DOTWSBML_DOT__peg_._2147.
- 5-Deoxy glucuronic acid ⇌ DKH in the cytosol. 5-Deoxy-glucuranate isomerase (EC 5.3.1.-), encoded by 47715__SBML_DOTWSBML_DOT__peg_._2145.

Genes: 47715__SBML_DOTWSBML_DOT__peg_._1619, 47715__SBML_DOTWSBML_DOT__peg_._1019, 47715__SBML_DOTWSBML_DOT__peg_._1331, 47715__SBML_DOTWSBML_DOT__peg_._2145, 47715__SBML_DOTWSBML_DOT__peg_._2150, 47715__SBML_DOTWSBML_DOT__peg_._2147

Subsystem: Inositol phosphate metabolism